A KEGG organism pathway
Organism: Planococcus sp. 11815 (Prokaryotes > Bacteria > Bacilli > Planococcus)
Projected from a reference pathway through KEGG orthologs, so not all of it need apply to this organism.
Only part of this genome's gene assignments is listed here.

Genes
icd (M1Q06_06850): isocitrate dehydrogenase [K00031; EC 1.1.1.42]

The pathway described above: Peroxisome - Planococcus sp. 11815
KEGG pathway plao04146
Class: Cellular Processes > Transport and catabolism

Peroxisomes are essential organelles that play a key role in redox signalling and lipid homeostasis. They contribute to many crucial metabolic processes such as fatty acid oxidation, biosynthesis of ether lipids and free radical detoxification. The biogenesis of peroxisomes starts with the early peroxins PEX3, PEX16 and PEX19 and proceeds via several steps. The import of membrane proteins into peroxisomes needs PEX19 for recognition, targeting and insertion via docking at PEX3. Matrix proteins in the cytosol are recognized by peroxisomal targeting signals (PTS) and transported to the docking complex at the peroxisomal membrane. Peroxisomes' deficiencies lead to severe and often fatal inherited peroxisomal disorders (PD). PDs are usually classified in two groups. The first group is disorders of peroxisome biogenesis which include Zellweger syndrome, and the second group is single peroxisomal enzyme deficiencies.
